Cardiolipin Biosynthesis CL(11:0/12:0/14:0/23:0) (SMP0183047, PW184739)

Organism: Homo sapiens
Category: Metabolite Pathway / Metabolic

Description
Cardiolipin (CL) is an important component of the inner mitochondrial membrane where it constitutes about 20% of the total lipid composition. It is essential for the optimal function of numerous enzymes that are involved in mitochondrial energy metabolism (Wikipedia). Cardiolipin biosynthesis occurs mainly in the mitochondria, but there also exists an alternative synthesis route for CDP-diacylglycerol that takes place in the endoplasmic reticulum. This second route may supplement this pathway. All membrane-localized enzymes are coloured dark green in the image. First, dihydroxyacetone phosphate (or glycerone phosphate) from glycolysis is used by the cytosolic enzyme glycerol-3-phosphate dehydrogenase [NAD(+)] to synthesize sn-glycerol 3-phosphate. Second, the mitochondrial outer membrane enzyme glycerol-3-phosphate acyltransferase esterifies an acyl-group to the sn-1 position of sn-glycerol 3-phosphate to form 1-acyl-sn-glycerol 3-phosphate (lysophosphatidic acid or LPA). Third, the enzyme 1-acyl-sn-glycerol-3-phosphate acyltransferase converts LPA into phosphatidic acid (PA or 1,2-diacyl-sn-glycerol 3-phosphate) by esterifying an acyl-group to the sn-2 position of the glycerol backbone. PA is then transferred to the inner mitochondrial membrane to continue cardiolipin synthesis. Fourth, magnesium-dependent phosphatidate cytidylyltransferase catalyzes the conversion of PA into CDP-diacylglycerol. Fifth, CDP-diacylglycerol--glycerol-3-phosphate 3-phosphatidyltransferase synthesizes phosphatidylglycerophosphate (PGP). Sixth, phosphatidylglycerophosphatase and protein-tyrosine phosphatase dephosphorylates PGP to form phosphatidylglycerol (PG). Last, cardiolipin synthase catalyzes the synthesis of cardiolipin by transferring a phosphatidyl group from a second CDP-diacylglycerol to PG. It requires a divalent metal cation cofactor.

Proteins
Glycerol-3-phosphate dehydrogenase [NAD(+)], cytoplasmic (GPD1, P21695); 1-Acyl-sn-glycerol-3-phosphate acyltransferase epsilon (AGPAT5, Q9NUQ2); Phosphatidate cytidylyltransferase 2 (CDS2, O95674); CDP-diacylglycerol--glycerol-3-phosphate 3-phosphatidyltransferase, mitochondrial (PGS1, Q32NB8); Phosphatidylglycerophosphatase and protein-tyrosine phosphatase 1 (PTPMT1, Q8WUK0); Cardiolipin synthase (CRLS1, Q9UJA2); Glycerol-3-phosphate acyltransferase

Genes in the diagram
GPAM

Metabolites
Coenzyme A; Cytidine monophosphate; Cytidine triphosphate; Dihydroxyacetone phosphate; Glycerol 3-phosphate; Hydrogen Ion; Lauroyl-CoA; NAD; NADH; PG(16:0/16:0); Phosphate; Pyrophosphate; Undecanoyl-CoA; Water

Reactions among these elements
1. Dihydroxyacetone phosphate + NADH => Glycerol 3-phosphate + NAD; enzyme: Glycerol-3-phosphate dehydrogenase [NAD(+)], cytoplasmic (GPD1)

References
PMID 16678169, PMID 21173190, PMID 22409430, PMID 18238778, PMID 24549054, PMID 7772607, PMID 14702039, PMID 17974005